Tyrosine metabolism in Mycobacterium intracellulare ATCC 13950
Subsystem of KBase model GCF_000277125.1, a genome-scale metabolic model of Mycobacterium intracellulare ATCC 13950. It holds 3 reactions and 2 genes.
The model file names no subsystems; reactions are grouped by the subsystem or pathway that their identifiers have in BiGG, VMH, KEGG or MetaCyc, so a group may be only a fragment of its pathway.

- 2,4-Dihydroxyhept-2-enedioate => H2O + 2-Oxohept-3-enedioate in the cytosol. rxn02883 (EC 4.2.1.-), encoded by hpaH [OCU_RS32065]. KEGG R04132.
- H+ + 5-Carboxy-2-oxohept-3-enedioate => CO2 + 2-Hydroxyhepta-2,4-dienedioate in the cytosol. 5-Oxopent-3-ene-1,2,5-tricarboxylate carboxy-lyase (EC 4.1.1.68), encoded by OCU_RS42785. KEGG R04380.
- 2-Hydroxyhepta-2,4-dienedioate => 2-Oxohept-3-enedioate in the cytosol. rxn02885 (EC 5.3.2.M1, 5.3.3.-), encoded by OCU_RS42785. KEGG R04134.